# Styrene degradation - Variovorax sp. EBFNA2
KEGG pathway vae00643
Organism: Variovorax sp. EBFNA2 (Prokaryotes > Bacteria > Betaproteobacteria > Variovorax)
Genes are placed on KEGG's reference pathway by orthology. The organism may not use every step.
Only part of this genome's gene assignments is listed here.
Class: Metabolism > Xenobiotics biodegradation and metabolism

Reactions:
  Homogentisate => 4-Maleylacetoacetate. Homogentisate + Oxygen <=> 4-Maleylacetoacetate (R02519, EC 1.13.11.5). Catalysed by homogentisate 1,2-dioxygenase: hmgA (RZE79_01680).
  4-Maleylacetoacetate <=> 4-Fumarylacetoacetate (R03181, EC 5.2.1.2). Catalysed by maleylacetoacetate isomerase: maiA (RZE79_19330).
  4-Fumarylacetoacetate => Fumarate + Acetoacetate. Acetoacetate + Fumarate <=> 4-Fumarylacetoacetate + H2O (R01364, EC 3.7.1.2). Catalysed by fumarylacetoacetase: fahA (RZE79_00620), fahA (RZE79_01670), fahA (RZE79_31535).
  Acrylonitrile => Acrylamide. Acrylamide <=> Acrylonitrile + H2O (R05379, EC 4.2.1.84). Catalysed by nitrile hydratase subunit alpha: nthA (RZE79_09935); nitrile hydratase subunit beta: nthB (RZE79_09940).
  3-Vinylcatechol => 2-Hydroxy-6-oxoocta-2,4,7-trienoate. 3-Vinylcatechol + Oxygen <=> 2-Hydroxy-6-oxoocta-2,4,7-trienoate (R05404, EC 1.13.11.2). Catalysed by catechol 2,3-dioxygenase: RZE79_18265.
  Phenylacetonitrile => 2-Phenylacetamide. Phenylacetonitrile + H2O <=> 2-Phenylacetamide (R07854, EC 4.2.1.84). Catalysed by nitrile hydratase subunit alpha: nthA; nitrile hydratase subunit beta: nthB.
  Phenylacetonitrile => Phenylacetic acid. Phenylacetonitrile + 2 H2O <=> Phenylacetic acid + Ammonia (R07855, EC 3.5.5.1). Catalysed by nitrilase: RZE79_32055.
